A KEGG organism pathway
Organism: Thalassospira sp. B30-1 (Prokaryotes > Bacteria > Alphaproteobacteria > Thalassospira)
Projected from a reference pathway through KEGG orthologs, so not all of it need apply to this organism.
Only part of this genome's gene assignments is listed here.

## Reaction sequence 1 (genes listed for only part of it)
1) CO2 + D-Ribulose 1,5-bisphosphate => 3-Phospho-D-glycerate. Reaction R00024.
2) 3-Phospho-D-glycerate => 3-Phospho-D-glyceroyl phosphate. Reaction R01512.
3) 3-Phospho-D-glyceroyl phosphate => D-Glyceraldehyde 3-phosphate. D-Glyceraldehyde 3-phosphate + Orthophosphate + NAD+ <=> 3-Phospho-D-glyceroyl phosphate + NADH + H+ (R01061, EC 1.2.1.12). Catalysed by glyceraldehyde 3-phosphate dehydrogenase (phosphorylating): gap (IT971_06855).
4) D-Glyceraldehyde 3-phosphate => Glycerone phosphate. Reaction R01015.
5) D-Glyceraldehyde 3-phosphate + Glycerone phosphate => D-Fructose 1,6-bisphosphate. D-Fructose 1,6-bisphosphate <=> Glycerone phosphate + D-Glyceraldehyde 3-phosphate (R01068, EC 4.1.2.13). Catalysed by fructose-bisphosphate aldolase, class II: fbaA (IT971_10050).
6) D-Fructose 1,6-bisphosphate => D-Fructose 6-phosphate. D-Fructose 1,6-bisphosphate + H2O <=> D-Fructose 6-phosphate + Orthophosphate (R00762, EC 3.1.3.11). Catalysed by fructose-1,6-bisphosphatase II / sedoheptulose-1,7-bisphosphatase: glpX (IT971_07795).
7) D-Fructose 6-phosphate + D-Glyceraldehyde 3-phosphate <=> D-Erythrose 4-phosphate + D-Xylulose 5-phosphate (R01067, EC 2.2.1.1). Catalysed by transketolase: tkt (IT971_06860).
8) D-Erythrose 4-phosphate + Glycerone phosphate => Sedoheptulose 1,7-bisphosphate. Sedoheptulose 1,7-bisphosphate <=> Glycerone phosphate + D-Erythrose 4-phosphate (R01829, EC 4.1.2.13). Catalysed by fructose-bisphosphate aldolase, class II: fbaA.
9) From the product of step 7: D-Erythrose 4-phosphate + D-Fructose 6-phosphate => Sedoheptulose 7-phosphate + D-Glyceraldehyde 3-phosphate. Sedoheptulose 7-phosphate + D-Glyceraldehyde 3-phosphate <=> D-Erythrose 4-phosphate + D-Fructose 6-phosphate (R08575, EC 2.2.1.2). Catalysed by transaldolase: fsa (IT971_01160).
10) From the product of step 8: Sedoheptulose 1,7-bisphosphate => Sedoheptulose 7-phosphate. Sedoheptulose 1,7-bisphosphate + H2O <=> Sedoheptulose 7-phosphate + Orthophosphate (R01845, EC 3.1.3.11, 3.1.3.37). Catalysed by fructose-1,6-bisphosphatase II / sedoheptulose-1,7-bisphosphatase: glpX.
11) Sedoheptulose 7-phosphate + D-Glyceraldehyde 3-phosphate <=> D-Ribose 5-phosphate + D-Xylulose 5-phosphate (R01641, EC 2.2.1.1). Catalysed by transketolase: tkt.
12) D-Ribose 5-phosphate <=> D-Ribulose 5-phosphate (R01056, EC 5.3.1.6). Catalysed by ribose 5-phosphate isomerase B: rpiB (IT971_10650).
13) From the product of step 11: D-Xylulose 5-phosphate => D-Ribulose 5-phosphate. Reaction R01529.
14) D-Ribulose 5-phosphate => D-Ribulose 1,5-bisphosphate. Reaction R01523.

## Further reactions
Oxaloacetate => (S)-Malate. (S)-Malate + NAD+ <=> Oxaloacetate + NADH + H+ (R00342, EC 1.1.1.37). Catalysed by malate dehydrogenase: mdh (IT971_01050).

The pathway described above: Carbon fixation in photosynthetic organisms - Thalassospira sp. B30-1
KEGG pathway thad00710
Class: Metabolism > Energy metabolism
